A KEGG organism pathway
Organism: Corynebacterium bovis (Prokaryotes > Bacteria > Actinomycetota > Corynebacterium)
Genes are placed on KEGG's reference pathway by orthology. The organism may not use every step.
Only part of this genome's gene assignments is listed here.

Reaction sequence 1:
(1) Pyruvate => (S)-2-Acetolactate. (S)-2-Acetolactate + CO2 <=> 2 Pyruvate (R00226, EC 2.2.1.6). Catalysed by acetolactate synthase I/II/III large subunit: ilvB (CBOVI_04150); acetolactate synthase I/III small subunit: ilvH (CBOVI_04155).
(2) (S)-2-Acetolactate <=> 3-Hydroxy-3-methyl-2-oxobutanoic acid (R05071, EC 1.1.1.86). Catalysed by ketol-acid reductoisomerase: ilvC (CBOVI_04160).
(3) 3-Hydroxy-3-methyl-2-oxobutanoic acid => (R)-2,3-Dihydroxy-3-methylbutanoate. (R)-2,3-Dihydroxy-3-methylbutanoate + NADP+ <=> 3-Hydroxy-3-methyl-2-oxobutanoic acid + NADPH + H+ (R04440, EC 1.1.1.86). Catalysed by ketol-acid reductoisomerase: ilvC.
Alternative to steps 2-3: (S)-2-Acetolactate => (R)-2,3-Dihydroxy-3-methylbutanoate. (R)-2,3-Dihydroxy-3-methylbutanoate + NADP+ <=> (S)-2-Acetolactate + NADPH + H+ (R04439, EC 1.1.1.86). Catalysed by ketol-acid reductoisomerase: ilvC.
(4) (R)-2,3-Dihydroxy-3-methylbutanoate => 3-Methyl-2-oxobutanoic acid. (R)-2,3-Dihydroxy-3-methylbutanoate <=> 3-Methyl-2-oxobutanoic acid + H2O (R04441, EC 4.2.1.9). Catalysed by dihydroxy-acid dehydratase: ilvD (CBOVI_04135).
(5) 3-Methyl-2-oxobutanoic acid <=> L-Valine. L-Valine + 2-Oxoglutarate <=> 3-Methyl-2-oxobutanoic acid + L-Glutamate (R01214, EC 2.6.1.42). Catalysed by branched-chain amino acid aminotransferase: ilvE1 (CBOVI_06840).
(6) New starting compound: 2-Oxobutanoate => (S)-2-Aceto-2-hydroxybutanoate. Pyruvate + 2-Oxobutanoate <=> (S)-2-Aceto-2-hydroxybutanoate + CO2 (R08648, EC 2.2.1.6). Catalysed by acetolactate synthase I/II/III large subunit: ilvB; acetolactate synthase I/III small subunit: ilvH.
(7) (S)-2-Aceto-2-hydroxybutanoate <=> (R)-3-Hydroxy-3-methyl-2-oxopentanoate (R05069, EC 1.1.1.86). Catalysed by ketol-acid reductoisomerase: ilvC.
(8) (R)-3-Hydroxy-3-methyl-2-oxopentanoate => (R)-2,3-Dihydroxy-3-methylpentanoate. (R)-2,3-Dihydroxy-3-methylpentanoate + NADP+ <=> (R)-3-Hydroxy-3-methyl-2-oxopentanoate + NADPH + H+ (R05068, EC 1.1.1.86). Catalysed by ketol-acid reductoisomerase: ilvC.
(9) (R)-2,3-Dihydroxy-3-methylpentanoate => (S)-3-Methyl-2-oxopentanoic acid. (R)-2,3-Dihydroxy-3-methylpentanoate <=> (S)-3-Methyl-2-oxopentanoic acid + H2O (R05070, EC 4.2.1.9). Catalysed by dihydroxy-acid dehydratase: ilvD.
(10) (S)-3-Methyl-2-oxopentanoic acid <=> L-Isoleucine. L-Isoleucine + 2-Oxoglutarate <=> (S)-3-Methyl-2-oxopentanoic acid + L-Glutamate (R02199, EC 2.6.1.42). Catalysed by branched-chain amino acid aminotransferase: ilvE1.

Reaction sequence 2:
(1) L-Aspartate => 4-Phospho-L-aspartate. ATP + L-Aspartate <=> ADP + 4-Phospho-L-aspartate (R00480, EC 2.7.2.4). Catalysed by aspartate kinase: lysC (CBOVI_01110).
(2) 4-Phospho-L-aspartate => L-Aspartate 4-semialdehyde. L-Aspartate 4-semialdehyde + Orthophosphate + NADP+ <=> 4-Phospho-L-aspartate + NADPH + H+ (R02291, EC 1.2.1.11). Catalysed by aspartate-semialdehyde dehydrogenase: asd (CBOVI_01115).
(3) L-Aspartate 4-semialdehyde => (2S,4S)-4-Hydroxy-2,3,4,5-tetrahydrodipicolinate. L-Aspartate 4-semialdehyde + Pyruvate <=> (2S,4S)-4-Hydroxy-2,3,4,5-tetrahydrodipicolinate + H2O (R10147, EC 4.3.3.7). Catalysed by 4-hydroxy-tetrahydrodipicolinate synthase: dapA (CBOVI_04705).
(4) (2S,4S)-4-Hydroxy-2,3,4,5-tetrahydrodipicolinate => 2,3,4,5-Tetrahydrodipicolinate. 2,3,4,5-Tetrahydrodipicolinate + NAD+ + H2O <=> (2S,4S)-4-Hydroxy-2,3,4,5-tetrahydrodipicolinate + NADH + H+ (R04198, EC 1.17.1.8). Catalysed by 4-hydroxy-tetrahydrodipicolinate reductase: dapB (CBOVI_04695). Alternatively: 2,3,4,5-Tetrahydrodipicolinate + NADP+ + H2O <=> (2S,4S)-4-Hydroxy-2,3,4,5-tetrahydrodipicolinate + NADPH + H+ (R04199, EC 1.17.1.8). Catalysed by 4-hydroxy-tetrahydrodipicolinate reductase: dapB.
(5) 2,3,4,5-Tetrahydrodipicolinate => N-Succinyl-2-L-amino-6-oxoheptanedioate. Succinyl-CoA + 2,3,4,5-Tetrahydrodipicolinate + H2O <=> CoA + N-Succinyl-2-L-amino-6-oxoheptanedioate (R04365, EC 2.3.1.117). Catalysed by 2,3,4,5-tetrahydropyridine-2,6-dicarboxylate N-succinyltransferase: dapD (CBOVI_03710).
(6) N-Succinyl-2-L-amino-6-oxoheptanedioate => N-Succinyl-LL-2,6-diaminoheptanedioate. N-Succinyl-LL-2,6-diaminoheptanedioate + 2-Oxoglutarate <=> N-Succinyl-2-L-amino-6-oxoheptanedioate + L-Glutamate (R04475, EC 2.6.1.17). Catalysed by N-succinyldiaminopimelate aminotransferase: dapC (CBOVI_08360).
(7) N-Succinyl-LL-2,6-diaminoheptanedioate => LL-2,6-Diaminoheptanedioate. N-Succinyl-LL-2,6-diaminoheptanedioate + H2O <=> Succinate + LL-2,6-Diaminoheptanedioate (R02734, EC 3.5.1.18). Catalysed by succinyl-diaminopimelate desuccinylase: dapE1 (CBOVI_03720).
(8) LL-2,6-Diaminoheptanedioate <=> meso-2,6-Diaminoheptanedioate (R02735, EC 5.1.1.7). Catalysed by diaminopimelate epimerase: dapF (CBOVI_04820).
(9) meso-2,6-Diaminoheptanedioate => L-Lysine. meso-2,6-Diaminoheptanedioate <=> L-Lysine + CO2 (R00451, EC 4.1.1.20). Catalysed by diaminopimelate decarboxylase: lysA (CBOVI_03875).

Reaction sequence 3 (genes listed for only part of it):
(1) L-Aspartate => 4-Phospho-L-aspartate. Reaction R00480 (lysC), as in step 1 of reaction sequence 2.
(2) 4-Phospho-L-aspartate => L-Aspartate 4-semialdehyde. Reaction R02291 (asd), as in step 2 of reaction sequence 2.
(3) L-Aspartate 4-semialdehyde => L-Homoserine. L-Homoserine + NAD+ <=> L-Aspartate 4-semialdehyde + NADH + H+ (R01773, EC 1.1.1.3). Catalysed by homoserine dehydrogenase: hom (CBOVI_03880). Alternatively: L-Homoserine + NADP+ <=> L-Aspartate 4-semialdehyde + NADPH + H+ (R01775, EC 1.1.1.3). Catalysed by homoserine dehydrogenase: hom.
(4) L-Homoserine => O-Succinyl-L-homoserine. Succinyl-CoA + L-Homoserine <=> CoA + O-Succinyl-L-homoserine (R01777, EC 2.3.1.46). Catalysed by homoserine O-acetyltransferase/O-succinyltransferase: metX (CBOVI_02420).
(5) O-Succinyl-L-homoserine => L-Cystathionine. O-Succinyl-L-homoserine + L-Cysteine <=> L-Cystathionine + Succinate (R03260, EC 2.5.1.48). Catalysed by cystathionine gamma-synthase: metB (CBOVI_00600).
(6) From the product of step 3: L-Homoserine => O-Phospho-L-homoserine. ATP + L-Homoserine <=> ADP + O-Phospho-L-homoserine (R01771, EC 2.7.1.39). Catalysed by homoserine kinase: thrB (CBOVI_03890).
(7) O-Phospho-L-homoserine => L-Cystathionine. Reaction R13363.
(8) L-Cystathionine => L-Homocysteine. L-Cystathionine + H2O <=> L-Homocysteine + Ammonia + Pyruvate (R01286, EC 4.4.1.13). Catalysed by cysteine-S-conjugate beta-lyase: patB (CBOVI_07290).
(9) L-Homocysteine => L-Methionine. 5-Methyltetrahydropteroyltri-L-glutamate + L-Homocysteine <=> Tetrahydropteroyltri-L-glutamate + L-Methionine (R04405, EC 2.1.1.14). Catalysed by 5-methyltetrahydropteroyltriglutamate--homocysteine methyltransferase: metE (CBOVI_09225).

Reaction sequence 4:
(1) Glycerone phosphate <=> D-Glyceraldehyde 3-phosphate. D-Glyceraldehyde 3-phosphate <=> Glycerone phosphate (R01015, EC 5.3.1.1). Catalysed by triosephosphate isomerase (TIM): tpiA (CBOVI_05470).
(2) D-Glyceraldehyde 3-phosphate <=> 3-Phospho-D-glyceroyl phosphate. D-Glyceraldehyde 3-phosphate + Orthophosphate + NAD+ <=> 3-Phospho-D-glyceroyl phosphate + NADH + H+ (R01061, EC 1.2.1.12). Catalysed by glyceraldehyde 3-phosphate dehydrogenase (phosphorylating): gap (CBOVI_05460).
(3) 3-Phospho-D-glyceroyl phosphate <=> 3-Phospho-D-glycerate. ATP + 3-Phospho-D-glycerate <=> ADP + 3-Phospho-D-glyceroyl phosphate (R01512, EC 2.7.2.3). Catalysed by phosphoglycerate kinase: pgk (CBOVI_05465).
(4) 3-Phospho-D-glycerate <=> 2-Phospho-D-glycerate. 2-Phospho-D-glycerate <=> 3-Phospho-D-glycerate (R01518, EC 5.4.2.11). Catalysed by 2,3-bisphosphoglycerate-dependent phosphoglycerate mutase: gpmA (CBOVI_01475).
(5) 2-Phospho-D-glycerate <=> Phosphoenolpyruvate. 2-Phospho-D-glycerate <=> Phosphoenolpyruvate + H2O (R00658, EC 4.2.1.11). Catalysed by enolase 1/2/3: eno (CBOVI_03380).
(6) Phosphoenolpyruvate => Pyruvate. ATP + Pyruvate <=> ADP + Phosphoenolpyruvate (R00200, EC 2.7.1.40). Catalysed by pyruvate kinase: pyk (CBOVI_06390).

Reaction sequence 5:
(1) D-Fructose 6-phosphate + D-Glyceraldehyde 3-phosphate <=> D-Erythrose 4-phosphate + D-Xylulose 5-phosphate (R01067, EC 2.2.1.1). Catalysed by transketolase: tkt (CBOVI_05505).
(2) D-Erythrose 4-phosphate + D-Fructose 6-phosphate <=> Sedoheptulose 7-phosphate + D-Glyceraldehyde 3-phosphate. Sedoheptulose 7-phosphate + D-Glyceraldehyde 3-phosphate <=> D-Erythrose 4-phosphate + D-Fructose 6-phosphate (R08575, EC 2.2.1.2). Catalysed by transaldolase: tal (CBOVI_05500).
(3) Sedoheptulose 7-phosphate + D-Glyceraldehyde 3-phosphate <=> D-Ribose 5-phosphate + D-Xylulose 5-phosphate (R01641, EC 2.2.1.1). Catalysed by transketolase: tkt.
(4) D-Xylulose 5-phosphate <=> D-Ribulose 5-phosphate. D-Ribulose 5-phosphate <=> D-Xylulose 5-phosphate (R01529, EC 5.1.3.1). Catalysed by ribulose-phosphate 3-epimerase: rpe (CBOVI_05410).
(5) D-Ribulose 5-phosphate <=> D-Ribose 5-phosphate. D-Ribose 5-phosphate <=> D-Ribulose 5-phosphate (R01056, EC 5.3.1.6). Catalysed by ribose 5-phosphate isomerase B: rpiB (CBOVI_07690).

Reaction sequence 6:
(1) 3-Phospho-D-glycerate <=> 3-Phosphonooxypyruvate. 3-Phospho-D-glycerate + NAD+ <=> 3-Phosphonooxypyruvate + NADH + H+ (R01513, EC 1.1.1.95). Catalysed by D-3-phosphoglycerate dehydrogenase / 2-oxoglutarate reductase: serA (CBOVI_04200).
(2) 3-Phosphonooxypyruvate <=> O-Phospho-L-serine. O-Phospho-L-serine + 2-Oxoglutarate <=> 3-Phosphonooxypyruvate + L-Glutamate (R04173, EC 2.6.1.52). Catalysed by phosphoserine aminotransferase: serC (CBOVI_08285).
(3) O-Phospho-L-serine => L-Serine. O-Phospho-L-serine + H2O <=> L-Serine + Orthophosphate (R00582, EC 3.1.3.3). Catalysed by phosphoserine phosphatase: serB3 (CBOVI_07900).

Reaction sequence 7:
(1) Oxaloacetate + Acetyl-CoA => Citrate. Citrate + CoA <=> Acetyl-CoA + H2O + Oxaloacetate (R00351, EC 2.3.3.1). Catalysed by citrate synthase: gltA2 (CBOVI_08280).
(2) Citrate => Isocitrate. Citrate <=> cis-Aconitate + H2O (R01325, EC 4.2.1.3). Catalysed by aconitate hydratase: acn (CBOVI_05600). Then: Isocitrate <=> cis-Aconitate + H2O (R01900, EC 4.2.1.3). Catalysed by aconitate hydratase: acn. Alternatively: Citrate <=> Isocitrate (R01324, EC 4.2.1.3). Catalysed by aconitate hydratase: acn.
(3) Isocitrate => 2-Oxoglutarate. Isocitrate + NADP+ <=> Oxalosuccinate + NADPH + H+ (R01899, EC 1.1.1.42). Catalysed by isocitrate dehydrogenase: icd (CBOVI_02430). Then: Oxalosuccinate <=> 2-Oxoglutarate + CO2 (R00268, EC 1.1.1.42). Catalysed by isocitrate dehydrogenase: icd. Alternatively: Isocitrate + NADP+ <=> 2-Oxoglutarate + CO2 + NADPH + H+ (R00267, EC 1.1.1.42). Catalysed by isocitrate dehydrogenase: icd.

Reaction sequence 8:
(1) L-Glutamate => L-Glutamyl 5-phosphate. ATP + L-Glutamate <=> ADP + L-Glutamyl 5-phosphate (R00239, EC 2.7.2.11). Catalysed by glutamate 5-kinase: proB (CBOVI_07575).
(2) L-Glutamyl 5-phosphate => L-Glutamate 5-semialdehyde. L-Glutamate 5-semialdehyde + Orthophosphate + NADP+ <=> L-Glutamyl 5-phosphate + NADPH + H+ (R03313, EC 1.2.1.41). Catalysed by glutamate-5-semialdehyde dehydrogenase: proA (CBOVI_07570).
(3) L-Glutamate 5-semialdehyde => (S)-1-Pyrroline-5-carboxylate. L-Glutamate 5-semialdehyde <=> (S)-1-Pyrroline-5-carboxylate + H2O (R03314). Non-enzymatic.
(4) (S)-1-Pyrroline-5-carboxylate => L-Proline. L-Proline + NADP+ <=> (S)-1-Pyrroline-5-carboxylate + NADPH + H+ (R01251, EC 1.5.1.2). Catalysed by pyrroline-5-carboxylate reductase: proC (CBOVI_01505).

Reaction sequence 9:
(1) Carbamoyl phosphate + L-Ornithine => L-Citrulline. Carbamoyl phosphate + L-Ornithine <=> Orthophosphate + L-Citrulline (R01398, EC 2.1.3.3). Catalysed by ornithine carbamoyltransferase: argF (CBOVI_06215).
(2) L-Citrulline + L-Aspartate => N-(L-Arginino)succinate. ATP + L-Citrulline + L-Aspartate <=> AMP + Diphosphate + N-(L-Arginino)succinate (R01954, EC 6.3.4.5). Catalysed by argininosuccinate synthase: argG (CBOVI_06205).
(3) N-(L-Arginino)succinate => L-Arginine + Fumarate. N-(L-Arginino)succinate <=> Fumarate + L-Arginine (R01086, EC 4.3.2.1). Catalysed by argininosuccinate lyase: argH (CBOVI_06200).

Reaction sequence 10:
(1) L-Serine => O-Acetyl-L-serine. L-Serine + Acetyl-CoA <=> O-Acetyl-L-serine + CoA (R00586, EC 2.3.1.30). Catalysed by serine O-acetyltransferase: cysE (CBOVI_08410).
(2) O-Acetyl-L-serine + Hydrogen sulfide => L-Cysteine. O-Acetyl-L-serine + Hydrogen sulfide <=> L-Cysteine + Acetate (R00897, EC 2.5.1.47). Catalysed by cysteine synthase: cysK (CBOVI_08405).

Reaction sequence 11 (genes listed for only part of it):
(1) 5-Phospho-alpha-D-ribose 1-diphosphate => 1-(5-Phospho-D-ribosyl)-ATP. 1-(5-Phospho-D-ribosyl)-ATP + Diphosphate <=> ATP + 5-Phospho-alpha-D-ribose 1-diphosphate (R01071, EC 2.4.2.17). Catalysed by ATP phosphoribosyltransferase: hisG (CBOVI_05690).
(2) 1-(5-Phospho-D-ribosyl)-ATP => Phosphoribosyl-AMP. Reaction R04035.
(3) Phosphoribosyl-AMP => 5-(5-Phospho-D-ribosylaminoformimino)-1-(5-phosphoribosyl)-imidazole-4-carboxamide. Phosphoribosyl-AMP + H2O <=> 5-(5-Phospho-D-ribosylaminoformimino)-1-(5-phosphoribosyl)-imidazole-4-carboxamide (R04037, EC 3.5.4.19). Catalysed by phosphoribosyl-AMP cyclohydrolase: CBOVI_06425.
(4) 5-(5-Phospho-D-ribosylaminoformimino)-1-(5-phosphoribosyl)-imidazole-4-carboxamide <=> N-(5'-Phospho-D-1'-ribulosylformimino)-5-amino-1-(5''-phospho-D-ribosyl)-4-imidazolecarboxamide (R04640, EC 5.3.1.16). Catalysed by phosphoribosyl isomerase A: priA2 (CBOVI_06440).
(5) N-(5'-Phospho-D-1'-ribulosylformimino)-5-amino-1-(5''-phospho-D-ribosyl)-4-imidazolecarboxamide => D-erythro-1-(Imidazol-4-yl)glycerol 3-phosphate. N-(5'-Phospho-D-1'-ribulosylformimino)-5-amino-1-(5''-phospho-D-ribosyl)-4-imidazolecarboxamide + L-Glutamine <=> D-erythro-1-(Imidazol-4-yl)glycerol 3-phosphate + 1-(5'-Phosphoribosyl)-5-amino-4-imidazolecarboxamide + L-Glutamate (R04558, EC 4.3.2.10). Catalysed by imidazole glycerol-phosphate synthase subunit HisF: hisF (CBOVI_06430); imidazole glycerol-phosphate synthase subunit HisH: hisH (CBOVI_06445).
(6) D-erythro-1-(Imidazol-4-yl)glycerol 3-phosphate => 3-(Imidazol-4-yl)-2-oxopropyl phosphate. D-erythro-1-(Imidazol-4-yl)glycerol 3-phosphate <=> 3-(Imidazol-4-yl)-2-oxopropyl phosphate + H2O (R03457, EC 4.2.1.19). Catalysed by imidazoleglycerol-phosphate dehydratase: hisB (CBOVI_06455).
(7) 3-(Imidazol-4-yl)-2-oxopropyl phosphate => L-Histidinol phosphate. L-Histidinol phosphate + 2-Oxoglutarate <=> 3-(Imidazol-4-yl)-2-oxopropyl phosphate + L-Glutamate (R03243, EC 2.6.1.9). Catalysed by histidinol-phosphate aminotransferase: pat (CBOVI_00945), hisC (CBOVI_06460).
(8) L-Histidinol phosphate => L-Histidinol. L-Histidinol phosphate + H2O <=> L-Histidinol + Orthophosphate (R03013, EC 3.1.3.15). Catalysed by histidinol-phosphatase: hisN (CBOVI_08060).
(9) L-Histidinol => L-Histidinal. L-Histidinol + NAD+ <=> L-Histidinal + NADH + H+ (R03012, EC 1.1.1.23). Catalysed by histidinol dehydrogenase: hisD (CBOVI_06465).
(10) L-Histidinal => L-Histidine. L-Histidinal + H2O + NAD+ <=> L-Histidine + NADH + H+ (R01163, EC 1.1.1.23). Catalysed by histidinol dehydrogenase: hisD.

Reaction sequence 12 (genes listed for only part of it):
(1) Phosphoenolpyruvate + D-Erythrose 4-phosphate => 2-Dehydro-3-deoxy-D-arabino-heptonate 7-phosphate. Phosphoenolpyruvate + D-Erythrose 4-phosphate + H2O <=> 2-Dehydro-3-deoxy-D-arabino-heptonate 7-phosphate + Orthophosphate (R01826, EC 2.5.1.54). Catalysed by 3-deoxy-7-phosphoheptulonate synthase: aroG (CBOVI_06730).
(2) 2-Dehydro-3-deoxy-D-arabino-heptonate 7-phosphate => 3-Dehydroquinate. 2-Dehydro-3-deoxy-D-arabino-heptonate 7-phosphate <=> 3-Dehydroquinate + Orthophosphate (R03083, EC 4.2.3.4). Catalysed by 3-dehydroquinate synthase: aroB (CBOVI_05310).
(3) 3-Dehydroquinate => 3-Dehydroshikimate. 3-Dehydroquinate <=> 3-Dehydroshikimate + H2O (R03084, EC 4.2.1.10). Catalysed by 3-dehydroquinate dehydratase II: aroQ (CBOVI_05315).
(4) 3-Dehydroshikimate => Shikimate. Reaction R02413.
(5) Shikimate => Shikimate 3-phosphate. ATP + Shikimate <=> ADP + Shikimate 3-phosphate (R02412, EC 2.7.1.71). Catalysed by shikimate kinase: aroK (CBOVI_05305).
(6) Shikimate 3-phosphate => 5-O-(1-Carboxyvinyl)-3-phosphoshikimate. Phosphoenolpyruvate + Shikimate 3-phosphate <=> Orthophosphate + 5-O-(1-Carboxyvinyl)-3-phosphoshikimate (R03460, EC 2.5.1.19). Catalysed by 3-phosphoshikimate 1-carboxyvinyltransferase: aroA (CBOVI_02825).
(7) 5-O-(1-Carboxyvinyl)-3-phosphoshikimate => Chorismate. 5-O-(1-Carboxyvinyl)-3-phosphoshikimate <=> Chorismate + Orthophosphate (R01714, EC 4.2.3.5). Catalysed by chorismate synthase: aroC (CBOVI_05300).

Reaction sequence 13:
(1) Chorismate => Anthranilate. Chorismate + Ammonia <=> Anthranilate + Pyruvate + H2O (R00985, EC 4.1.3.27). Catalysed by anthranilate synthase component I: trpE (CBOVI_06420). Alternatively: Chorismate + L-Glutamine <=> Anthranilate + Pyruvate + L-Glutamate (R00986, EC 4.1.3.27). Catalysed by anthranilate synthase component I: trpE.
(2) Anthranilate => N-(5-Phospho-D-ribosyl)anthranilate. N-(5-Phospho-D-ribosyl)anthranilate + Diphosphate <=> Anthranilate + 5-Phospho-alpha-D-ribose 1-diphosphate (R01073, EC 2.4.2.18). Catalysed by anthranilate phosphoribosyltransferase: trpD (CBOVI_06800).
(3) N-(5-Phospho-D-ribosyl)anthranilate <=> 1-(2-Carboxyphenylamino)-1-deoxy-D-ribulose 5-phosphate (R03509, EC 5.3.1.24). Catalysed by phosphoribosyl isomerase A: priA2.
(4) 1-(2-Carboxyphenylamino)-1-deoxy-D-ribulose 5-phosphate => Indoleglycerol phosphate. 1-(2-Carboxyphenylamino)-1-deoxy-D-ribulose 5-phosphate <=> Indoleglycerol phosphate + CO2 + H2O (R03508, EC 4.1.1.48). Catalysed by indole-3-glycerol phosphate synthase: trpC (CBOVI_06410).
(5) Indoleglycerol phosphate => L-Tryptophan. L-Serine + Indoleglycerol phosphate <=> L-Tryptophan + D-Glyceraldehyde 3-phosphate + H2O (R02722, EC 4.2.1.20). Catalysed by tryptophan synthase alpha chain: trpA (CBOVI_06400); tryptophan synthase beta chain: trpB (CBOVI_06405).

Reaction sequence 14 (genes listed for only part of it):
(1) L-Glutamate => N-Acetyl-L-glutamate. Acetyl-CoA + L-Glutamate <=> CoA + N-Acetyl-L-glutamate (R00259, EC 2.3.1.1). Catalysed by glutamate N-acetyltransferase / amino-acid N-acetyltransferase: argJ (CBOVI_06230); N-acetylglutamate synthase: mshD2 (CBOVI_09015).
(2) N-Acetyl-L-glutamate => N-Acetyl-L-glutamate 5-phosphate. ATP + N-Acetyl-L-glutamate <=> ADP + N-Acetyl-L-glutamate 5-phosphate (R02649, EC 2.7.2.8). Catalysed by acetylglutamate kinase: argB (CBOVI_06225).
(3) N-Acetyl-L-glutamate 5-phosphate => N-Acetyl-L-glutamate 5-semialdehyde. N-Acetyl-L-glutamate 5-semialdehyde + Orthophosphate + NADP+ <=> N-Acetyl-L-glutamate 5-phosphate + NADPH + H+ (R03443, EC 1.2.1.38). Catalysed by N-acetyl-gamma-glutamyl-phosphate reductase: argC (CBOVI_06235).
(4) N-Acetyl-L-glutamate 5-semialdehyde => N-Acetylornithine. Reaction R02283.
(5) N-Acetylornithine => L-Ornithine. N-Acetylornithine + L-Glutamate <=> L-Ornithine + N-Acetyl-L-glutamate (R02282, EC 2.3.1.35). Catalysed by glutamate N-acetyltransferase / amino-acid N-acetyltransferase: argJ.

Reaction sequence 15:
(1) Chorismate <=> Prephenate (R01715, EC 5.4.99.5). Catalysed by chorismate mutase: CBOVI_03005.
(2) Prephenate => Phenylpyruvate. Prephenate <=> Phenylpyruvate + H2O + CO2 (R01373, EC 4.2.1.51). Catalysed by prephenate dehydratase: pheA (CBOVI_09875).
(3) Phenylpyruvate => L-Phenylalanine. L-Phenylalanine + 2-Oxoglutarate <=> Phenylpyruvate + L-Glutamate (R00694, EC 2.6.1.9). Catalysed by histidinol-phosphate aminotransferase: pat, hisC.

Reaction sequence 16:
(1) Chorismate => Prephenate. Reaction R01715 (CBOVI_03005), as in step 1 of reaction sequence 15.
(2) Prephenate => 3-(4-Hydroxyphenyl)pyruvate. Prephenate + NAD+ <=> 3-(4-Hydroxyphenyl)pyruvate + CO2 + NADH + H+ (R01728, EC 1.3.1.12). Catalysed by prephenate dehydrogenase: CBOVI_00970.
(3) 3-(4-Hydroxyphenyl)pyruvate => L-Tyrosine. L-Tyrosine + 2-Oxoglutarate <=> 3-(4-Hydroxyphenyl)pyruvate + L-Glutamate (R00734, EC 2.6.1.9). Catalysed by histidinol-phosphate aminotransferase: pat, hisC.

Reaction sequence 17 (genes listed for only part of it):
(1) Pyruvate => (R)-2-Methylmalate. Reaction R07399.
(2) (R)-2-Methylmalate => 2-Methylmaleate. (R)-2-Methylmalate <=> 2-Methylmaleate + H2O (R03896, EC 4.2.1.35). Catalysed by 3-isopropylmalate/(R)-2-methylmalate dehydratase large subunit: leuC (CBOVI_04290); 3-isopropylmalate/(R)-2-methylmalate dehydratase small subunit: leuD (CBOVI_04295).
(3) 2-Methylmaleate => D-erythro-3-Methylmalate. 2-Methylmaleate + H2O <=> D-erythro-3-Methylmalate (R03898, EC 4.2.1.35). Catalysed by 3-isopropylmalate/(R)-2-methylmalate dehydratase large subunit: leuC; 3-isopropylmalate/(R)-2-methylmalate dehydratase small subunit: leuD.
(4) D-erythro-3-Methylmalate => 2-Oxobutanoate. 2-Oxobutanoate + CO2 + NADH + H+ <=> D-erythro-3-Methylmalate + NAD+ (R00994, EC 1.1.1.85). Catalysed by 3-isopropylmalate dehydrogenase: leuB (CBOVI_04225).

Reaction sequence 18 (genes listed for only part of it):
(1) D-Ribulose 5-phosphate + Formaldehyde <=> D-arabino-Hex-3-ulose 6-phosphate. Reaction R05338.
(2) D-arabino-Hex-3-ulose 6-phosphate <=> D-Fructose 6-phosphate. Reaction R05339.
(3) D-Fructose 6-phosphate <=> D-Fructose 1,6-bisphosphate. ATP + D-Fructose 6-phosphate <=> ADP + D-Fructose 1,6-bisphosphate (R00756, EC 2.7.1.11). Catalysed by ATP-dependent phosphofructokinase / diphosphate-dependent phosphofructokinase: pfkA (CBOVI_04095).
(4) D-Fructose 1,6-bisphosphate <=> D-Glyceraldehyde 3-phosphate. D-Fructose 1,6-bisphosphate <=> Glycerone phosphate + D-Glyceraldehyde 3-phosphate (R01068, EC 4.1.2.13). Catalysed by fructose-bisphosphate aldolase, class II: fba (CBOVI_09330).

Further reactions:
L-Threonine => 2-Oxobutanoate. L-Threonine <=> 2-Oxobutanoate + Ammonia (R00996, EC 4.3.1.19). Catalysed by threonine dehydratase: ilvA (CBOVI_04065).
L-Methionine => S-Adenosyl-L-methionine. Orthophosphate + Diphosphate + S-Adenosyl-L-methionine <=> ATP + L-Methionine + H2O (R00177, EC 2.5.1.6). Catalysed by S-adenosylmethionine synthetase: metK (CBOVI_05385).
O-Phospho-L-homoserine => L-Threonine. O-Phospho-L-homoserine + H2O <=> L-Threonine + Orthophosphate (R01466, EC 4.2.3.1). Catalysed by threonine synthase: thrC (CBOVI_03885).
L-Arogenate => L-Phenylalanine. L-Arogenate <=> L-Phenylalanine + H2O + CO2 (R00691, EC 4.2.1.51). Catalysed by prephenate dehydratase: pheA.
D-Ribose 5-phosphate => 5-Phospho-alpha-D-ribose 1-diphosphate. ATP + D-Ribose 5-phosphate <=> AMP + 5-Phospho-alpha-D-ribose 1-diphosphate (R01049, EC 2.7.6.1). Catalysed by ribose-phosphate pyrophosphokinase: prs (CBOVI_03330).
3-Methyl-2-oxobutanoic acid => alpha-Isopropylmalate. alpha-Isopropylmalate + CoA <=> Acetyl-CoA + 3-Methyl-2-oxobutanoic acid + H2O (R01213, EC 2.3.3.13). Catalysed by 2-isopropylmalate synthase: leuA (CBOVI_01090).
alpha-Isopropylmalate => (2R,3S)-3-Isopropylmalate. (2R,3S)-3-Isopropylmalate <=> alpha-Isopropylmalate (R10170, EC 4.2.1.33). Catalysed by 3-isopropylmalate/(R)-2-methylmalate dehydratase large subunit: leuC; 3-isopropylmalate/(R)-2-methylmalate dehydratase small subunit: leuD.
(2R,3S)-3-Isopropylmalate => 4-Methyl-2-oxopentanoate. (2R,3S)-3-Isopropylmalate + NAD+ <=> 4-Methyl-2-oxopentanoate + CO2 + NADH + H+ (R10052, EC 1.1.1.85). Catalysed by 3-isopropylmalate dehydrogenase: leuB.
L-Aspartate => L-Asparagine. ATP + L-Aspartate + L-Glutamine + H2O <=> AMP + Diphosphate + L-Asparagine + L-Glutamate (R00578, EC 6.3.5.4). Catalysed by asparagine synthase (glutamine-hydrolysing): asnB (CBOVI_06815).
L-Glutamate => L-Glutamine. ATP + L-Glutamate + Ammonia <=> ADP + Orthophosphate + L-Glutamine (R00253, EC 6.3.1.2). Catalysed by glutamine synthetase: glnA1 (CBOVI_06880), glnA2 (CBOVI_06950).
L-Glutamine => L-Glutamate. 2 L-Glutamate + NADP+ <=> L-Glutamine + 2-Oxoglutarate + NADPH + H+ (R00114, EC 1.4.1.13). Catalysed by glutamate synthase (NADPH) large chain: gltB2 (CBOVI_10090); glutamate synthase (NADPH) small chain: gltB1 (CBOVI_10085).
Glycine <=> L-Serine. 5,10-Methylenetetrahydrofolate + Glycine + H2O <=> Tetrahydrofolate + L-Serine (R00945, EC 2.1.2.1). Catalysed by glycine hydroxymethyltransferase: glyA1 (CBOVI_03500).
L-Serine => Pyruvate. L-Serine <=> Pyruvate + Ammonia (R00220, EC 4.3.1.17, 4.3.1.19). Catalysed by L-serine dehydratase: sdaA (CBOVI_03255); threonine dehydratase: ilvA.
2-Oxoglutarate <=> L-Glutamate. L-Alanine + 2-Oxoglutarate <=> Pyruvate + L-Glutamate (R00258, EC 2.6.1.2). Catalysed by alanine-synthesizing transaminase: alaA (CBOVI_09505).
(S)-1-Pyrroline-5-carboxylate => L-Proline. L-Proline + NAD+ <=> (S)-1-Pyrroline-5-carboxylate + NADH + H+ (R01248, EC 1.5.1.2). Catalysed by pyrroline-5-carboxylate reductase: proC.
O-Phospho-L-serine => L-Cysteine. O-Phospho-L-serine + Hydrogen sulfide <=> L-Cysteine + Orthophosphate (R07274, EC 2.5.1.47). Catalysed by cysteine synthase: cysK.
L-Histidinol => L-Histidine. L-Histidinol + 2 NAD+ + H2O <=> L-Histidine + 2 NADH + 2 H+ (R01158, EC 1.1.1.23). Catalysed by histidinol dehydrogenase: hisD.
L-Leucine <=> 4-Methyl-2-oxopentanoate. L-Leucine + 2-Oxoglutarate <=> 4-Methyl-2-oxopentanoate + L-Glutamate (R01090, EC 2.6.1.42). Catalysed by branched-chain amino acid aminotransferase: ilvE1.

This pathway is Biosynthesis of amino acids - Corynebacterium bovis.
KEGG pathway cbov01230
Class: Pathway map

This map presents a modular architecture of the biosynthesis pathways of twenty amino acids, which may be viewed as consisting of the core part and its extensions. The core part is the KEGG module for conversion of three-carbon compounds from glyceraldehyde-3P to pyruvate, together with the pathways around serine and glycine. This KEGG module is the most conserved one in the KEGG MODULE database and is found in almost all the completely sequenced genomes. The extensions are the pathways containing the reaction modules RM001, RM033, RM032, and RM002 for biosynthesis of branched-chain amino acids (left) and basic amino acids (bottom), and the pathways for biosynthesis of histidine and aromatic amino acids (top right). It is interesting to note that the so-called essential amino acids that cannot be synthesized in human and other organisms generally appear in these extensions. Furthermore, the bottom extension of basic amino acids appears to be most divergent containing multiple pathways for lysine biosynthesis and multiple gene sets for arginine biosynthesis.

Modules complete in this genome:
Valine/isoleucine biosynthesis, pyruvate => valine / 2-oxobutanoate => isoleucine (M00019)
Serine biosynthesis, glycerate-3P => serine (M00020)
Cysteine biosynthesis, serine => cysteine (M00021)
Citrate cycle, first carbon oxidation, oxaloacetate => 2-oxoglutarate (M00010)
Glycolysis, core module involving three-carbon compounds (M00002)
PRPP biosynthesis, ribose-5P => PRPP (M00005)
Pentose phosphate pathway, non-oxidative phase, fructose-6P => ribose-5P (M00007)
Proline biosynthesis, glutamate => proline (M00015)
Lysine biosynthesis, succinyl-DAP pathway, aspartate => lysine (M00016)
Methionine biosynthesis, aspartate => homoserine => methionine (M00017)
Threonine biosynthesis, aspartate => homoserine => threonine (M00018)
Isoleucine biosynthesis, threonine => 2-oxobutanoate => isoleucine (M00570)
Leucine biosynthesis, 2-oxoisovalerate => 2-oxoisocaproate (M00432)
Arginine biosynthesis, ornithine => arginine (M00844)
